iCN718 strain model 405416.6: Pyrimidine metabolism (De novo)
Organism: Acinetobacter baumannii strain 405416.6
8 reactions and 7 genes.

1. Aspartate carbamoyltransferase, EC 2.1.3.2
   L-Aspartate + Carbamoyl phosphate <-> N-Carbamoyl-L-aspartate + H+ + Phosphate  (cytosol)
   Genes: ABAYE2578

2. DHR_1
   N-Carbamoyl-L-aspartate <-> (S)-Dihydroorotate + H2O + H+  (cytosol)
   Genes: ABAYE0128

3. Dihydoorotic acid dehydrogenase (quinone8)
   (S)-Dihydroorotate + Ubiquinone-8 -> Orotate C5H3N2O4 + Ubiquinol-8  (cytosol)
   Genes: ABAYE1278

4. Orotate phosphoribosyltransferase, EC 2.4.2.10
   Orotidine 5'-phosphate + Diphosphate <-> Orotate C5H3N2O4 + 5-Phospho-alpha-D-ribose 1-diphosphate  (cytosol)
   Genes: ABAYE0144

5. Dihydroorotic acid (menaquinone-8)
   (S)-Dihydroorotate + Menaquinone 8 -> Menaquinol 8 + Orotate C5H3N2O4  (cytosol)
   Genes: ABAYE1278

6. Orotidine-5'-phosphate decarboxylase, EC 4.1.1.23
   H+ + Orotidine 5'-phosphate -> CO2 + UMP C9H11N2O9P  (cytosol)
   Genes: ABAYE2058

7. Nucleoside-diphosphate kinase (ATP:UDP), EC 2.7.4.6
   ATP C10H12N5O13P3 + UDP C9H11N2O12P2 <-> ADP C10H12N5O10P2 + UTP C9H11N2O15P3  (cytosol)
   Genes: ABAYE3267

8. CTP synthase  NH3, EC 6.3.4.2
   ATP C10H12N5O13P3 + Ammonium + UTP C9H11N2O15P3 -> ADP C10H12N5O10P2 + CTP C9H12N3O14P3 + 2 H+ + Phosphate  (cytosol)
   Genes: pyrG

Genes: ABAYE2578, ABAYE1278, ABAYE0144, ABAYE2058, ABAYE3267, pyrG, ABAYE0128